Pyruvate metabolism in Stenotrophomonas maltophilia ISMMS3
Subsystem of AGORA2 Stenotrophomonas maltophilia ISMMS3, a genome-scale metabolic model of Stenotrophomonas maltophilia ISMMS3, version 2.01. It holds 19 reactions and 21 genes.

1. aldehyde dehydrogenase (aminoacetaldehyde, nad[c]), EC 1.2.1.3
   Aminoacetaldehyde + H2O + NAD+ ⇌ Glycine + 2 H+ + NADH  (cytosol)
   Genes: Stenotrophomonas_maltophilia_ISMMS3__.RAST.CDS.4348

2. Acetyl-CoA:carbon-dioxide ligase (ADP-forming), EC 6.4.1.2
   Acetyl-CoA + Carboxybiotin-carboxyl-carrier protein → Holocarboxylase (biotin covalent bound to Lys residue of apoC) + Malonyl-CoA  (cytosol)
   Genes: Stenotrophomonas_maltophilia_ISMMS3__.RAST.CDS.1392 and Stenotrophomonas_maltophilia_ISMMS3__.RAST.CDS.3159

3. 2-Oxogluterate synthase, EC 1.2.4.2, 1.8.1.4, 2.3.1.61
   CO2 + NADH + Succinyl-CoA → 2-Oxoglutarate + CoA + NAD+  (cytosol)
   Genes: Stenotrophomonas_maltophilia_ISMMS3__.RAST.CDS.2934 or Stenotrophomonas_maltophilia_ISMMS3__.RAST.CDS.2936 or Stenotrophomonas_maltophilia_ISMMS3__.RAST.CDS.2935

4. alcohol dehydrogenase (glycerol), EC 1.1.1.1
   D-Glyceraldehyde + H+ + NADH ⇌ Glycerol + NAD+  (cytosol)
   Genes: Stenotrophomonas_maltophilia_ISMMS3__.RAST.CDS.1878 or Stenotrophomonas_maltophilia_ISMMS3__.RAST.CDS.57 or Stenotrophomonas_maltophilia_ISMMS3__.RAST.CDS.3734

5. Lactaldehyde Dehydrogenase, EC 1.2.1.22
   H2O + (S)-lactaldehyde + NAD+ → 2 H+ + L-lactate + NADH  (cytosol)
   Genes: Stenotrophomonas_maltophilia_ISMMS3__.RAST.CDS.1945

6. L-Lactate dehydrogenase, irreversible
   2 Ferricytochrome c + L-lactate → 2 Ferrocytochrome C + 2 H+ + Pyruvate  (cytosol)
   Genes: Stenotrophomonas_maltophilia_ISMMS3__.RAST.CDS.2658

7. D-Lactate Dehydrogenase, EC 1.1.1.28
   D-lactate + NAD+ ⇌ H+ + NADH + Pyruvate  (cytosol)
   Genes: Stenotrophomonas_maltophilia_ISMMS3__.RAST.CDS.1264 or Stenotrophomonas_maltophilia_ISMMS3__.RAST.CDS.2657 or Stenotrophomonas_maltophilia_ISMMS3__.RAST.CDS.662

8. pyruvate oxidase, EC 1.2.2.2
   H2O + Pyruvate + Ubiquinone-8 → Acetate + CO2 + Ubiquinol-8  (cytosol)
   Genes: Stenotrophomonas_maltophilia_ISMMS3__.RAST.CDS.3476

9. acetate kinase, EC 2.7.2.1
   Acetate + ATP ⇌ Acetyl phosphate + ADP  (cytosol)

10. phosphotransacetylase, EC 2.3.1.8
   Acetyl-CoA + phosphate ⇌ Acetyl phosphate + CoA  (cytosol)

11. L-Lactate dehydrogenase (ubiquinone), EC 1.1.2.3
   L-lactate + Ubiquinone-8 → Pyruvate + Ubiquinol-8  (cytosol)
   Genes: Stenotrophomonas_maltophilia_ISMMS3__.RAST.CDS.2658

12. L-Lactate dehydrogenase (menaquinone), EC 1.1.2.3
   L-lactate + Menaquinone 8 → Menaquinol 8 + Pyruvate  (cytosol)
   Genes: Stenotrophomonas_maltophilia_ISMMS3__.RAST.CDS.2658

13. Malic Enzyme (NADP), EC 1.1.1.40
   L-malate + NADP+ → CO2 + NADPH + Pyruvate  (cytosol)
   Genes: Stenotrophomonas_maltophilia_ISMMS3__.RAST.CDS.3690

14. Methylglyoxal Synthase, EC 4.2.3.3
   Dihydroxyacetone phosphate → methylglyoxal + phosphate  (cytosol)
   Genes: Stenotrophomonas_maltophilia_ISMMS3__.RAST.CDS.91

15. Lactoylglutathione Lyase, EC 4.4.1.5
   Reduced glutathione + methylglyoxal → (R)-S-lactoylglutathionate(1-)  (cytosol)
   Genes: Stenotrophomonas_maltophilia_ISMMS3__.RAST.CDS.3849

16. Hydroxyacylglutathione Hydrolase, EC 3.1.2.6
   H2O + (R)-S-lactoylglutathionate(1-) → Reduced glutathione + H+ + D-lactate  (cytosol)
   Genes: Stenotrophomonas_maltophilia_ISMMS3__.RAST.CDS.4325 or Stenotrophomonas_maltophilia_ISMMS3__.RAST.CDS.968

17. D-Lactate dehydrogenase irreversible, EC 1.1.2.4, 1.1.2.5
   2 Ferricytochrome c + D-lactate → 2 Ferrocytochrome C + 2 H+ + Pyruvate  (cytosol)
   Genes: Stenotrophomonas_maltophilia_ISMMS3__.RAST.CDS.662 or Stenotrophomonas_maltophilia_ISMMS3__.RAST.CDS.2657 or Stenotrophomonas_maltophilia_ISMMS3__.RAST.CDS.1264

18. D-lactate dehydrogenase, EC 1.1.2.4
   D-lactate + Ubiquinone-8 → Pyruvate + Ubiquinol-8  (cytosol)
   Genes: Stenotrophomonas_maltophilia_ISMMS3__.RAST.CDS.2657 or Stenotrophomonas_maltophilia_ISMMS3__.RAST.CDS.662 or Stenotrophomonas_maltophilia_ISMMS3__.RAST.CDS.1264

19. phosphoenolpyruvate carboxylase, reversible, EC 4.1.1.31
   H+ + Oxaloacetate + phosphate ⇌ CO2 + H2O + Phosphoenolpyruvate  (cytosol)
   Genes: Stenotrophomonas_maltophilia_ISMMS3__.RAST.CDS.701

Genes: Stenotrophomonas_maltophilia_ISMMS3__.RAST.CDS.4348, Stenotrophomonas_maltophilia_ISMMS3__.RAST.CDS.1392, Stenotrophomonas_maltophilia_ISMMS3__.RAST.CDS.3159, Stenotrophomonas_maltophilia_ISMMS3__.RAST.CDS.2934, Stenotrophomonas_maltophilia_ISMMS3__.RAST.CDS.2936, Stenotrophomonas_maltophilia_ISMMS3__.RAST.CDS.2935, Stenotrophomonas_maltophilia_ISMMS3__.RAST.CDS.1878, Stenotrophomonas_maltophilia_ISMMS3__.RAST.CDS.57, Stenotrophomonas_maltophilia_ISMMS3__.RAST.CDS.3734, Stenotrophomonas_maltophilia_ISMMS3__.RAST.CDS.662, Stenotrophomonas_maltophilia_ISMMS3__.RAST.CDS.2657, Stenotrophomonas_maltophilia_ISMMS3__.RAST.CDS.1264, Stenotrophomonas_maltophilia_ISMMS3__.RAST.CDS.4325, Stenotrophomonas_maltophilia_ISMMS3__.RAST.CDS.968, Stenotrophomonas_maltophilia_ISMMS3__.RAST.CDS.1945, Stenotrophomonas_maltophilia_ISMMS3__.RAST.CDS.3849, Stenotrophomonas_maltophilia_ISMMS3__.RAST.CDS.2658, Stenotrophomonas_maltophilia_ISMMS3__.RAST.CDS.3690, Stenotrophomonas_maltophilia_ISMMS3__.RAST.CDS.91, Stenotrophomonas_maltophilia_ISMMS3__.RAST.CDS.3476, Stenotrophomonas_maltophilia_ISMMS3__.RAST.CDS.701